One subsystem of Gut microbiome atlas model msp_0261, a genome-scale metabolic model of [Bacteroides] sp. CAG:770 (metagenomic species pangenome msp_0261): 12 reactions.
The model file names no subsystems; reactions are grouped by the subsystem or pathway that their identifiers have in BiGG, VMH, KEGG or MetaCyc, so a group may be only a fragment of its pathway.

- H2O + GTP → Formamidopyrimidine nucleoside triphosphate in the cytosol. GTP 7,8-8,9-dihydrolase (EC 3.5.4.16), no gene assigned.
- H2O + Formamidopyrimidine nucleoside triphosphate ⇌ Formate + H+ + 2,5-Diaminopyrimidine nucleoside triphosphate in the cytosol. Formamidopyrimidine nucleoside triphosphate 7,8-8,9-dihydrolase (EC 3.5.4.16), no gene assigned.
- 2,5-Diaminopyrimidine nucleoside triphosphate ⇌ 2,5-Diamino-6-(5'-triphosphoryl-3',4'-trihydroxy-2'-oxopentyl)- amino-4-oxopyrimidine in the cytosol. GTP 7,8-8,9-dihydrolase (EC 3.5.4.16, 6.-.-.-), no gene assigned.
- 2,5-Diamino-6-(5'-triphosphoryl-3',4'-trihydroxy-2'-oxopentyl)- amino-4-oxopyrimidine → H2O + 7,8-Dihydroneopterin 3'-triphosphate in the cytosol. 2-Amino-4-hydroxy-6-(erythro-1,2,3-trihydroxypropyl) (EC 3.5.4.16), no gene assigned.
- 7,8-Dihydroneopterin 3'-triphosphate ⇌ H+ + Triphosphate + 6-Pyruvoyltetrahydropterin in the cytosol. 2-Amino-4-hydroxy-6-(erythro-1,2,3-trihydroxypropyl) (EC 4.2.3.12), no gene assigned.
- 3 H2O + 7,8-Dihydroneopterin 3'-triphosphate → 3 Phosphate + 3 H+ + Dihydroneopterin in the cytosol. 2-Amino-4-hydroxy-6-(erythro-1,2,3-trihydroxypropyl) (EC 3.1.3.1), no gene assigned.
- Dihydroneopterin ⇌ Glycolaldehyde + 6-hydroxymethyl dihydropterin in the cytosol. 2-Amino-4-hydroxy-6-(D-erythro-1,2,3-trihydroxypropyl)-7,8- (EC 4.1.2.25), no gene assigned.
- ABEE + 6-hydroxymethyl dihydropterin → H2O + Dihydropteroate in the cytosol. 2-Amino-4-hydroxy-6-hydroxymethyl-7,8-dihydropteridine:4- (EC 2.5.1.15), no gene assigned.
- ATP + L-Glutamate + Dihydropteroate → ADP + Phosphate + H+ + Dihydrofolate in the cytosol. 7,8-dihydropteroate:L-glutamate ligase (ADP-forming) (EC 6.3.2.12, 6.3.2.17), no gene assigned.
- ATP + 6-hydroxymethyl dihydropterin → AMP + 2-Amino-4-hydroxy-6-hydroxymethyl-7-8-dihydropteridinediphosphate in the cytosol. ATP:2-amino-4-hydroxy-6-hydroxymethyl-7,8-dihydropteridine (EC 2.7.6.3), no gene assigned.
- ABEE + 2-Amino-4-hydroxy-6-hydroxymethyl-7-8-dihydropteridinediphosphate → PPi + Dihydropteroate in the cytosol. 2-Amino-4-hydroxy-6-hydroxymethyl-7,8-dihydropteridine- (EC 2.5.1.15), no gene assigned.
- ATP + L-Glutamate + Tetrahydrofolate → ADP + Phosphate + H+ + THF-L-glutamate in the cytosol. Tetrahydrofolate:L-glutamate gamma-ligase (ADP-forming) (EC 6.3.2.17), no gene assigned.

Subsystem: Folate biosynthesis